Others in Escherichia coli 3003
Subsystem of AGORA2 Escherichia coli 3003, a genome-scale metabolic model of Escherichia coli 3003, version 2.01. It holds 6 reactions and 8 genes.

- L-Carnitinyl-CoA <-> crotonobetainyl-CoA + H2O in the cytosol. Carnityl-CoA dehydratse (EC 4.2.1.149), encoded by EC3003_RS00570 or WP_001295419.1. MetaNetX MNXR20191.
- 2,3-Dihydroxybenzoate + ATP + H+ -> (2,3-Dihydroxybenzoyl)adenylate + Diphosphate in the cytosol. 2,3-dihydroxybenzoate adenylate synthase (EC 2.7.7.58), encoded by EC3003_RS03075. MetaNetX MNXR1543.
- L-Arginyl-Protein + H2O + H+ <-> Ammonium + Protein L-citrulline in the cytosol. Protein arginine iminohydrolase, encoded by EC3003_RS02790.
- NADP+ + Protein dithiol <-> H+ + NADPH + Protein disulfide in the cytosol. NADPH protein-disulfide oxidoreductase, encoded by EC3003_RS21745. MetaNetX MNXR7442.
- ATP + Dephospho-CoA + H+ <-> Adenine + 2-(5-triphosphoribosyl)-3-dephospho-CoA in the cytosol. triphosphoribosyl-dephospho-CoA synthase, encoded by EC3003_RS12950 or WP_001295473.1.
- H2O + Peptide-L-methionine + Oxidized thioredoxin <-> Peptide-L-methionine (R)-S-oxide + Reduced thioredoxin in the cytosol. Peptide-methionine thioredoxin-disulfide S-oxidoreductase, encoded by EC3003_RS07570. MetaNetX MNXR85179.